methyl ketone biosynthesis (engineered) in an organism or community that the file does not name
Subsystem of ecoli_k12_genome (kshitijtandon/fisabio-gapseq-workshop), a genome-scale metabolic model of an organism or community that the file does not name. It holds 46 reactions and 2 genes.

1. (S)-3-Hydroxybutanoyl-CoA:NAD+ oxidoreductase (rxn01451_c0), EC 1.1.1.35
   NAD + (S)-3-Hydroxybutyryl-CoA <-> H+ + NADH + Acetoacetyl-CoA  (cytosol)
   Genes: NP_416843.1 or NP_418288.1

2. 3-Hydroxypropionyl-CoA hydro-lyase (rxn02181_c0), EC 4.2.1.17
   3-Hydroxypropanoyl-CoA <-> H2O + Acrylyl-CoA  (cytosol)
   Genes: NP_416843.1 or NP_418288.1

3. 3-Hydroxyisopentyl-CoA hydro-lyase (rxn02888_c0), EC 4.2.1.17
   3-Hydroxyisovaleryl-CoA <-> H2O + H+ + Dimethylacryloyl-CoA  (cytosol)
   Genes: NP_416843.1 or NP_418288.1

4. (S)-3-Hydroxydodecanoyl-CoA hydro-lyase (rxn02911_c0), EC 4.2.1.17
   (S)-3-Hydroxydodecanoyl-CoA <-> H2O + (2E)-Dodecenoyl-CoA  (cytosol)
   Genes: NP_416843.1 or NP_418288.1

5. (2S,3S)-3-Hydroxy-2-methylbutanoyl-CoA hydro-liase (rxn02934_c0), EC 4.2.1.17
   2-methyl-3-hydroxy-butyryl-CoA <-> H2O + Tiglyl-CoA  (cytosol)
   Genes: NP_416843.1 or NP_418288.1

6. Enoyl-CoA-hydratase-1 (rxn13450_c0), EC 4.2.1.17
   H2O + H+ + Tiglyl-CoA <-> 3-Hydroxy-2-methyl-butyryl-CoA  (cytosol)
   Genes: NP_416843.1 or NP_418288.1

7. (S)-3-Hydroxyisobutyryl-CoA hydro-lyase (rxn02949_c0), EC 4.2.1.17
   H2O + Methacrylyl-CoA <-> (S)-3-Hydroxyisobutyryl-CoA  (cytosol)
   Genes: NP_416843.1 or NP_418288.1

8. (S)-3-Hydroxyhexadecanoyl-CoA:NAD+ oxidoreductase (rxn03239_c0), EC 1.1.1.35
   NAD + (S)-3-Hydroxyhexadecanoyl-CoA <-> H+ + NADH + 3-Oxopalmitoyl-CoA  (cytosol)
   Genes: NP_416843.1 or NP_418288.1

9. (S)-3-Hydroxyhexadecanoyl-CoA hydro-lyase (rxn03240_c0), EC 4.2.1.17
   (S)-3-Hydroxyhexadecanoyl-CoA <-> H2O + (2E)-Hexadecenoyl-CoA  (cytosol)
   Genes: NP_416843.1 or NP_418288.1

10. (S)-3-Hydroxydodecanoyl-CoA:NAD+ oxidoreductase (rxn03242_c0), EC 1.1.1.35
   NAD + (S)-3-Hydroxydodecanoyl-CoA <-> H+ + NADH + 3-Oxododecanoyl-CoA  (cytosol)
   Genes: NP_416843.1 or NP_418288.1

11. (S)-Hydroxydecanoyl-CoA:NAD+ oxidoreductase (rxn03244_c0), EC 1.1.1.35
   NAD + (S)-Hydroxydecanoyl-CoA <-> H+ + NADH + 3-Oxodecanoyl-CoA  (cytosol)
   Genes: NP_416843.1 or NP_418288.1

12. (S)-Hydroxydecanoyl-CoA hydro-lyase (rxn03245_c0), EC 4.2.1.17
   (S)-Hydroxydecanoyl-CoA <-> H2O + (2E)-Decenoyl-CoA  (cytosol)
   Genes: NP_416843.1 or NP_418288.1

13. (S)-Hydroxyoctanoyl-CoA:NAD+ oxidoreductase (rxn03246_c0), EC 1.1.1.35
   NAD + (S)-Hydroxyoctanoyl-CoA <-> H+ + NADH + 3-Oxooctanoyl-CoA  (cytosol)
   Genes: NP_416843.1 or NP_418288.1

14. (S)-Hydroxyoctanoyl-CoA hydro-lyase (rxn03247_c0), EC 4.2.1.17
   (S)-Hydroxyoctanoyl-CoA <-> H2O + (2E)-Octenoyl-CoA  (cytosol)
   Genes: NP_416843.1 or NP_418288.1

15. (S)-Hydroxyhexanoyl-CoA:NAD+ oxidoreductase (rxn03249_c0), EC 1.1.1.35
   NAD + (S)-Hydroxyhexanoyl-CoA <-> H+ + NADH + 3-Oxohexanoyl-CoA  (cytosol)
   Genes: NP_416843.1 or NP_418288.1

16. (S)-Hydroxyhexanoyl-CoA hydro-lyase (rxn03250_c0), EC 4.2.1.17
   (S)-Hydroxyhexanoyl-CoA <-> H2O + (2E)-Hexenoyl-CoA  (cytosol)
   Genes: NP_416843.1 or NP_418288.1

17. 3alpha,7alpha,24-trihydroxy-5beta-cholestanoyl-CoA:NAD+ oxidoreductase (rxn03287_c0), EC 1.1.1.35
   NAD + 3alpha,7alpha,24-Trihydroxy-5beta-cholestanoyl-CoA <-> H+ + NADH + 3alpha,7alpha-Dihydroxy-5beta-24-oxocholestanoyl-CoA  (cytosol)
   Genes: NP_416843.1 or NP_418288.1

18. 3alpha,7alpha,12alpha,24-tetrahydroxy-5beta-cholestanoyl-CoA:NAD+ oxidoreductase (rxn03289_c0), EC 1.1.1.35
   NAD + 3alpha,7alpha,12alpha,24-Tetrahydroxy-5beta-cholestanoyl-CoA <-> H+ + NADH + 3alpha,7alpha,12alpha-Trihydroxy-5beta-24-oxocholestanoyl-CoA  (cytosol)
   Genes: NP_416843.1 or NP_418288.1

19. 3alpha,7alpha,12alpha,24-tetrahydroxy-5beta-cholestanoyl-CoA:NAD+ oxidoreductase (rxn15495_c0), EC 1.1.1.35
   NAD + (24R,25R)-3alpha,7alpha,12alpha,24-Tetrahydroxy-5beta-cholestan-26- oyl-CoA <-> H+ + NADH + 3alpha,7alpha,12alpha-Trihydroxy-5beta-24-oxocholestanoyl-CoA  (cytosol)
   Genes: NP_416843.1 or NP_418288.1

20. (3S)-3-Hydroxyacyl-CoA:NAD+ oxidoreductase (rxn03860_c0), EC 1.1.1.35
   NAD + (Hydroxymethylphenyl)succinyl-CoA <-> H+ + NADH + Benzoylsuccinyl-CoA  (cytosol)
   Genes: NP_416843.1 or NP_418288.1

21. cis-2-Methyl-5-isopropylhexa-2,5-dienoyl-CoA hydro-lyase (rxn04274_c0), EC 4.2.1.17
   H2O + cis-2-Methyl-5-isopropylhexa-2,5-dienoyl-CoA <-> 3-Hydroxy-2,6-dimethyl-5-methylene-heptanoyl-CoA  (cytosol)
   Genes: NP_416843.1 or NP_418288.1

22. trans-2-Methyl-5-isopropylhexa-2,5-dienoyl-CoA hydro-lyase (rxn04275_c0), EC 4.2.1.17
   H2O + trans-2-Methyl-5-isopropylhexa-2,5-dienoyl-CoA <-> 3-Hydroxy-2,6-dimethyl-5-methylene-heptanoyl-CoA  (cytosol)
   Genes: NP_416843.1 or NP_418288.1

23. (S)-3-hydroxyacyl-CoA:NAD+ oxidoreductase (rxn04750_c0), EC 1.1.1.35
   H+ + NADH + 3-Oxoadipyl-CoA -> NAD + (3S)-3-Hydroxyadipyl-CoA  (cytosol)
   Genes: NP_416843.1 or NP_418288.1

24. (3S)-3-hydroxyacyl-CoA hydro-lyase (rxn04751_c0), EC 4.2.1.17
   H2O + 5-Carboxy-2-pentenoyl-CoA <-> H+ + (3S)-3-Hydroxyadipyl-CoA  (cytosol)
   Genes: NP_416843.1 or NP_418288.1

25. (3S)-3-Hydroxyacyl-CoA:NAD+ oxidoreductase (rxn06037_c0), EC 1.1.1.35
   NAD + (S)-3-Hydroxyacyl-CoA <-> H+ + NADH + 3-Oxoacyl-CoA  (cytosol)
   Genes: NP_416843.1 or NP_418288.1

26. (3S)-3-Hydroxyacyl-CoA hydro-lyase (rxn06216_c0), EC 4.2.1.17
   (S)-3-Hydroxyacyl-CoA <-> H2O + trans-2-Enoyl-CoA  (cytosol)
   Genes: NP_416843.1 or NP_418288.1

27. (3R)-3-Hydroxyacyl-CoA hydro-lyase (rxn06347_c0), EC 4.2.1.17
   (R)-3-Hydroxyacyl-CoA <-> H2O + cis-2,3-Dehydroacyl-CoA  (cytosol)
   Genes: NP_416843.1 or NP_418288.1

28. (S)-3-Hydroxytetradecanoyl-CoA:NAD+ oxidoreductase (rxn06777_c0), EC 1.1.1.35
   H+ + NADH + 3-Oxotetradecanoyl-CoA -> NAD + (S)-3-Hydroxytetradecanoyl-CoA  (cytosol)
   Genes: NP_416843.1 or NP_418288.1

29. (S)-3-Hydroxytetradecanoyl-CoA hydro-lyase (rxn03241_c0), EC 4.2.1.17
   (S)-3-Hydroxytetradecanoyl-CoA <-> H2O + (2E)-Tetradecenoyl-CoA  (cytosol)
   Genes: NP_416843.1 or NP_418288.1

30. rxn07679 (rxn07679_c0), EC 4.2.1.17
   3-Hydroxy-OPC8-CoA <-> H2O + trans-2-Enoyl-OPC8-CoA  (cytosol)
   Genes: NP_416843.1 or NP_418288.1

31. rxn07680 (rxn07680_c0), EC 1.1.1.35
   NAD + 3-Hydroxy-OPC8-CoA <-> H+ + NADH + 3-Oxo-OPC8-CoA  (cytosol)
   Genes: NP_416843.1 or NP_418288.1

32. rxn07683 (rxn07683_c0), EC 4.2.1.17
   3-Hydroxy-OPC6-CoA <-> H2O + trans-2-Enoyl-OPC6-CoA  (cytosol)
   Genes: NP_416843.1 or NP_418288.1

33. rxn07684 (rxn07684_c0), EC 1.1.1.35
   NAD + 3-Hydroxy-OPC6-CoA <-> H+ + NADH + 3-Oxo-OPC6-CoA  (cytosol)
   Genes: NP_416843.1 or NP_418288.1

34. rxn07687 (rxn07687_c0), EC 4.2.1.17
   3-Hydroxy-OPC4-CoA <-> H2O + trans-2-Enoyl-OPC4-CoA  (cytosol)
   Genes: NP_416843.1 or NP_418288.1

35. rxn07688 (rxn07688_c0), EC 1.1.1.35
   NAD + 3-Hydroxy-OPC4-CoA <-> H+ + NADH + 3-Oxo-OPC4-CoA  (cytosol)
   Genes: NP_416843.1 or NP_418288.1

36. 3-hydroxy-5-methylhex-4-enoyl-CoA hydro-lyase (rxn07882_c0), EC 4.2.1.17
   H2O + (2E)-5-Methylhexa-2,4-dienoyl-CoA <-> 3-Hydroxy-5-methylhex-4-enoyl-CoA  (cytosol)
   Genes: NP_416843.1 or NP_418288.1

37. 3-hydroxy-5-methylhex-4-enoyl-CoA:NAD+ oxidoreductase (rxn07883_c0), EC 1.1.1.35
   NAD + 3-Hydroxy-5-methylhex-4-enoyl-CoA <-> H+ + NADH + 5-Methyl-3-oxo-4-hexenoyl-CoA  (cytosol)
   Genes: NP_416843.1 or NP_418288.1

38. 3-hydroxyacyl-CoA dehydratase (3-hydroxyoctadecanoyl-CoA) (rxn08413_c0), EC 4.2.1.17
   (S)-3-Hydroxyoctadecanoyl-CoA <-> H2O + (2E)-Octadecenoyl-CoA  (cytosol)
   Genes: NP_416843.1 or NP_418288.1

39. 3-hydroxyacyl-CoA dehydrogenase (3-oxooctadecanoyl-CoA) (rxn08700_c0), EC 1.1.1.35
   NAD + (S)-3-Hydroxyoctadecanoyl-CoA -> H+ + NADH + 3-Oxostearoyl-CoA  (cytosol)
   Genes: NP_416843.1 or NP_418288.1

40. acyl-CoA oxidase (octadecanoyl-CoA), peroxisomal (rxn09475_c0), EC 1.3.3.6
   H+ + O2 + strcoa -> H2O2 + (2E)-Octadecenoyl-CoA  (cytosol)

41. acyl-CoA oxidase (hexadecanoyl-CoA), peroxisomal (rxn09476_c0), EC 1.3.3.6
   O2 + Palmitoyl-CoA -> H2O2 + (2E)-Hexadecenoyl-CoA  (cytosol)

42. acyl-CoA oxidase (rxn09477_c0), EC 1.3.3.6
   O2 + Myristoyl-CoA -> H2O2 + (2E)-Tetradecenoyl-CoA  (cytosol)

43. acyl-CoA oxidase (dodecanoyl-CoA), peroxisomal (rxn09478_c0), EC 1.3.3.6
   O2 + Lauroyl-CoA -> H2O2 + (2E)-Dodecenoyl-CoA  (cytosol)

44. acyl-CoA oxidase (decanoyl-CoA), peroxisomal (rxn09479_c0), EC 1.3.3.6
   O2 + Decanoyl-CoA -> H2O2 + (2E)-Decenoyl-CoA  (cytosol)

45. Enoyl-CoA hydratase (rxn11152_c0), EC 4.2.1.17
   H2O + H+ + Methacrylyl-CoA <-> 3-Hydroxyisobutyryl-CoA  (cytosol)
   Genes: NP_416843.1 or NP_418288.1

46. 3-Hydroxy-2-methylpropanoate:NAD+ oxidoreductase (rxn15510_c0), EC 1.1.1.35
   NAD + (2R)-3-hydroxy-2-methylpropanoate <-> H+ + NADH + (2S)-2-methyl-3-oxopropanoate  (cytosol)
   Genes: NP_416843.1 or NP_418288.1